One subsystem of Path2Models BMID000000140669, a genome-scale metabolic model of Acaryochloris marina (strain MBIC 11017): 15 reactions and 16 genes.
The model assigns no subsystems; reactions are grouped by the KEGG pathway of their KEGG reaction, so a group may be only a fragment of its pathway. Arrows are two-way because the pipeline did not curate directions.

- H2O + pyridoxamine 5'-phosphate(1-) + dioxygen ⇌ NH4(+) + pyridoxal 5'-phosphate + hydrogen peroxide in the intracellular. Pyridoxamine-5'-phosphate:oxygen oxidoreductase (deaminating) (EC 1.4.3.5), encoded by AM1_4597 or MetaCyc_GCZJ_6919_MONOMER or MetaCyc_GCZJ_1221_MONOMER or MetaCyc_GCZJ_2436_MONOMER or MetaCyc_GCZJ_3691_MONOMER or MetaCyc_GCZJ_4584_MONOMER or MetaCyc_GCZJ_4801_MONOMER. KEGG R00277.
- H2O + dioxygen + pyridoxaminium(1+) ⇌ NH4(+) + hydrogen peroxide + pyridoxal in the intracellular. Pyridoxamine:oxygen oxidoreductase (deaminating) (EC 1.4.3.5), encoded by AM1_4597. KEGG R01710.
- dioxygen + pyridoxine ⇌ hydrogen peroxide + pyridoxal in the intracellular. Pyridoxine:oxygen oxidoreductase (deaminating) (EC 1.1.3.12, 1.4.3.5), encoded by AM1_4597. KEGG R01711.
- H(+) + pyridoxal + NADPH ⇌ pyridoxine + NADP(+) in the intracellular. Pyridoxine:NADP+ 4-oxidoreductase (EC 1.1.1.65), encoded by AM1_4597. KEGG R01708.
- H(+) + pyridoxine 5'-phosphate(2-) + ADP ⇌ ATP + pyridoxine in the intracellular. ATP:pyridoxine 5'-phosphotransferase (EC 2.7.1.-, 2.7.1.35), no gene assigned. KEGG R01909.
- H(+) + pyridoxal 5'-phosphate + ADP ⇌ ATP + pyridoxal in the intracellular. ATP:pyridoxal 5'-phosphotransferase (EC 2.7.1.35), no gene assigned. KEGG R00174.
- dioxygen + pyridoxine 5'-phosphate(2-) ⇌ pyridoxal 5'-phosphate + hydrogen peroxide in the intracellular. Pyridoxine 5-phosphate:oxygen oxidoreductase (EC 1.4.3.5), encoded by AM1_4597 or MetaCyc_GCZJ_6919_MONOMER or MetaCyc_GCZJ_1221_MONOMER or MetaCyc_GCZJ_2436_MONOMER or MetaCyc_GCZJ_3691_MONOMER or MetaCyc_GCZJ_4584_MONOMER. KEGG R00278.
- H(+) + 2 H2O + pyridoxine 5'-phosphate(2-) + phosphate ⇌ 3-ammonio-2-oxopropyl phosphate(1-) + 1-deoxy-D-xylulose 5-phosphate(2-) in the intracellular. pyridoxine 5'-phosphate synthase (EC 2.6.99.2), encoded by AM1_2758 or MetaCyc_GCZJ_2747_MONOMER. KEGG R05838.
- 2 H(+) + (2S)-2-amino-3-oxo-4-(phosphonatooxy)butanoate ⇌ 3-ammonio-2-oxopropyl phosphate(1-) + CO(2) in the intracellular. R07406 (EC 1.1.1.262), no gene assigned. KEGG R07406.
- H(+) + pyridoxamine 5'-phosphate(1-) + ADP ⇌ ATP + pyridoxaminium(1+) in the intracellular. ATP:pyridoxal 5'-phosphotransferase (EC 2.7.1.35), no gene assigned. KEGG R02493.
- H2O + 4-(phosphonooxy)-L-threonine ⇌ 4-hydroxy-L-threonine + phosphate in the intracellular. O-Phospho-4-hydroxy-L-threonine phospho-lyase (adding water) (EC 4.2.3.1), encoded by AM1_0920 or AM1_1245. KEGG R05086.
- 2 H(+) + NADH(2-) + (2S)-2-amino-3-oxo-4-(phosphonatooxy)butanoate ⇌ 4-(phosphonooxy)-L-threonine + NAD(+) in the intracellular. NAD-dependent threonine 4-phosphate dehydrogenase (EC 1.1.1.262), encoded by AM1_4554. KEGG R05681.
- H(+) + NADH(2-) + (R)-3-hydroxy-2-oxo-4-(phosphonatoooxy)butanoate ⇌ 4-O-phosphonato-D-erythronate(3-) + NAD(+) in the intracellular. 4-phospho-D-erythronate:NAD+ 2-oxidoreductase (EC 1.1.1.290), encoded by MetaCyc_GCZJ_1264_MONOMER. KEGG R04210.
- H2O + D-erythrose 4-phosphate(2-) + NAD(+) ⇌ 2 H(+) + NADH(2-) + 4-O-phosphonato-D-erythronate(3-) in the intracellular. D-erythrose 4-phosphate:NAD+ oxidoreductase (EC 1.2.1.72), encoded by MetaCyc_GCZJ_940_MONOMER. KEGG R01825.
- 2-oxoglutarate + 4-(phosphonooxy)-L-threonine ⇌ (R)-3-hydroxy-2-oxo-4-(phosphonatoooxy)butanoate + L-glutamate in the intracellular. O-Phospho-4-hydroxy-L-threonine:2-oxoglutarate aminotransferase (EC 2.6.1.52), encoded by AM1_2154 or MetaCyc_GCZJ_2144_MONOMER. KEGG R05085.

Genes: AM1_4597, MetaCyc_GCZJ_6919_MONOMER, MetaCyc_GCZJ_1221_MONOMER, MetaCyc_GCZJ_2436_MONOMER, MetaCyc_GCZJ_3691_MONOMER, MetaCyc_GCZJ_4584_MONOMER, MetaCyc_GCZJ_4801_MONOMER, AM1_0920, AM1_1245, AM1_4554, AM1_2154, MetaCyc_GCZJ_2144_MONOMER, AM1_2758, MetaCyc_GCZJ_2747_MONOMER, MetaCyc_GCZJ_1264_MONOMER, MetaCyc_GCZJ_940_MONOMER

Subsystem: Vitamin B6 metabolism